Metabolism of xenobiotics by cytochrome P450 in Bifidobacterium dentium ATCC 27678
Subsystem of 473819.7 (emmamglass/ProbioticsAndWomensHealth), a genome-scale metabolic model of Bifidobacterium dentium ATCC 27678. It holds 21 reactions and 5 genes.
The model file names no subsystems; reactions are grouped by the subsystem or pathway that their identifiers have in BiGG, VMH, KEGG or MetaCyc, so a group may be only a fragment of its pathway.
Gene identifiers with a prefix, such as abs:AZOBR_p1130155, appear to be sequence matches in KEGG and can belong to other species.

1. glutathione-S-transferase, EC 2.5.1.18
   GSH + 2,3-Epoxyaflatoxin B1 <-> Aflatoxin B1exo-8,9-epoxide-GSH  (cytosol)
   Genes: abs:AZOBR_p1130155

2. 1,1-Dichloroethylene-Epoxide:Glutathione S-(Chloroepoxyethyl)Transferase [2-(S-Glutathionyl)Acetyl-Chloride-Forming], EC 2.5.1.18
   2,2-Dichlorooxirane + GSH <-> 2-(S-Glutathionyl)acetyl chloride + Cl- + H+  (cytosol)
   Genes: abs:AZOBR_p1130155

3. Trichloroethene:Glutathione S-(1,2-Dichlorovinyl)Transferase, EC 2.5.1.18
   TCE + GSH <-> DCVG + H+ + Cl-  (cytosol)
   Genes: abs:AZOBR_p1130155

4. 2-(S-Glutathionyl)Acetyl-Chloride:Glutathione 2-(S-Glutathionyl)Acetyltransferase, EC 2.5.1.18
   GSH + 2-(S-Glutathionyl)acetyl chloride <-> 2-(S-Glutathionyl)acetyl glutathione + H+ + Cl-  (cytosol)
   Genes: abs:AZOBR_p1130155

5. Chloroacetyl-Chloride:Glutathione S-Chloroacetyltransferase, EC 2.5.1.18
   Chloroacetyl chloride + GSH <-> S-(2-Chloroacetyl)glutathione + H+ + Cl-  (cytosol)
   Genes: abs:AZOBR_p1130155

6. 1-Nitro-5-Hydroxy-6-Glutathionyl-5,6-Dihydronaphthalene Glutathione-Lyase (Epoxide-Forming), EC 2.5.1.18
   1-Nitronaphthalene-5,6-oxide + GSH <-> 1-Nitro-5-hydroxy-6-glutathionyl-5,6-dihydronaphthalene  (cytosol)
   Genes: abs:AZOBR_p1130155

7. 1-Nitro-7-Hydroxy-8-Glutathionyl-7,8-Dihydronaphthalene Glutathione-Lyase (Epoxide-Forming), EC 2.5.1.18
   1-Nitronaphthalene-7,8-oxide + GSH <-> 1-Nitro-7-hydroxy-8-glutathionyl-7,8-dihydronaphthalene  (cytosol)
   Genes: abs:AZOBR_p1130155

8. 2,3-Dihydro-2-S-Glutathionyl-3-Hydroxy Bromobenzene Glutathione-Lyase (Epoxide-Forming), EC 2.5.1.18
   Bromobenzene-2,3-oxide + GSH <-> 2,3-Dihydro-2-S-glutathionyl-3-hydroxy bromobenzene  (cytosol)
   Genes: abs:AZOBR_p1130155

9. 7,8-dihydro-7-hydroxy-8-S-glutathionyl-benzo[a]pyrene hydrolase, EC 2.5.1.18
   Benzo[a]pyrene-cis-7,8-dihydrodiol + GSH <-> 7,8-Dihydro-7-hydroxy-8-S-glutathionyl-benzo[a]pyrene + H2O  (cytosol)
   Genes: abs:AZOBR_p1130155

10. (1S)-Hydroxy-(2S)-Glutathionyl-1,2-Dihydronaphthalene Glutathione-Lyase (Epoxide-Forming), EC 2.5.1.18
   (1S,2R)-Naphthalene epoxide + GSH <-> (1S)-Hydroxy-(2S)-glutathionyl-1,2-dihydronaphthalene  (cytosol)
   Genes: abs:AZOBR_p1130155

11. S-(2,2-Dichloro-1-Hydroxy)Ethyl-Glutathione 2,2-Dichloroacetaldehyde-Lyase (Glutathione-Forming), EC 2.5.1.18
   2,2-Dichloroacetaldehyde + GSH <-> S-(2,2-Dichloro-1-hydroxy)ethyl glutathione  (cytosol)
   Genes: abs:AZOBR_p1130155

12. 4,5-Dihydro-4-Hydroxy-5-S-Glutathionyl-Benzo[A]Pyrene Glutathione-Lyase (Epoxide-Forming), EC 2.5.1.18
   Benzo[a]pyrene-4,5-oxide + GSH <-> 4,5-Dihydro-4-hydroxy-5-S-glutathionyl-benzo[a]pyrene  (cytosol)
   Genes: abs:AZOBR_p1130155

13. 2-Bromoacetaldehyde:Glutathione S-(Formylmethyl)Transferase, EC 2.5.1.18
   2-Bromoacetaldehyde + GSH <-> HBr + S-(Formylmethyl)glutathione + H+  (cytosol)
   Genes: abs:AZOBR_p1130155

14. 1,2-Dibromoethane:Glutathione Ethylenetransferase, EC 2.5.1.18
   1,2-Dibromoethane + GSH <-> Glutathione episulfonium ion + H+ + 2 HBr  (cytosol)
   Genes: abs:AZOBR_p1130155

15. (1R)-Glutathionyl-(2R)-Hydroxy-1,2-Dihydronaphthalene Glutathione-Lyase (Epoxide-Forming), EC 2.5.1.18
   GSH + (1S,2R)-Naphthalene epoxide <-> (1R)-Glutathionyl-(2R)-hydroxy-1,2-dihydronaphthalene  (cytosol)
   Genes: abs:AZOBR_p1130155

16. 3,4-Dihydro-3-Hydroxy-4-S-Glutathionyl Bromobenzene Glutathione-Lyase (Epoxide-Forming), EC 2.5.1.18
   Bromobenzene-3,4-oxide + GSH <-> 3,4-Dihydro-3-hydroxy-4-S-glutathionyl bromobenzene  (cytosol)
   Genes: abs:AZOBR_p1130155

17. 1-Nitro-5-Glutathionyl-6-Hydroxy-5,6-Dihydronaphthalene Glutathione-Lyase (Epoxide-Forming), EC 2.5.1.18
   GSH + 1-Nitronaphthalene-5,6-oxide <-> 1-Nitro-5-glutathionyl-6-hydroxy-5,6-dihydronaphthalene  (cytosol)
   Genes: abs:AZOBR_p1130155

18. (1R)-Hydroxy-(2R)-Glutathionyl-1,2-Dihydronaphthalene Glutathione-Lyase (Epoxide-Forming), EC 2.5.1.18
   (1R,2S)-Naphthalene epoxide + GSH <-> (1R)-Hydroxy-(2R)-glutathionyl-1,2-dihydronaphthalene  (cytosol)
   Genes: abs:AZOBR_p1130155

19. 1-Nitro-7-Glutathionyl-8-Hydroxy-7,8-Dihydronaphthalene Glutathione-Lyase (Epoxide-Forming), EC 2.5.1.18
   GSH + 1-Nitronaphthalene-7,8-oxide <-> 1-Nitro-7-glutathionyl-8-hydroxy-7,8-dihydronaphthalene  (cytosol)
   Genes: abs:AZOBR_p1130155

20. Trichloroethanol:NAD+ oxidoreductase, EC 1.1.1.1
   Chloral hydrate + NADH + H+ <-> Trichloroethanol + H2O + NAD  (cytosol)
   Genes: bdn:BBDE_1293 or bde:BDP_1109 or toc:Toce_0214

21. 1,2-Dihydronaphthalene-1,2-diol dehydrogenase, EC 1.3.1.20
   1,2-Dihydronaphthalene-1,2-diol + NADP -> 1,2-Naphthalenediol + NADPH + H+  (cytosol)
   Genes: ppy:PPE_00921